pyruvate fermentation to butanol I in Brevundimonas naejangsanensis
Subsystem of Brevundimonas-naejangsanensis (paromita98/RECONSTRUCTION-OF-GENOME-SCALE-METABOLIC-MODEL), a genome-scale metabolic model of Brevundimonas naejangsanensis. It holds 33 reactions and 14 genes.

1. Ethanol:NADP+ oxidoreductase, EC 1.1.1.2
   NADP + Ethanol ⇌ H+ + NADPH + Acetaldehyde  (cytosol)
   Genes: NZ_CP032707_1_615038_616054

2. Glycerol:NADP+ oxidoreductase, EC 1.1.1.2
   NADP + Glycerol ⇌ H+ + NADPH + D-Glyceraldehyde  (cytosol)
   Genes: NZ_CP032707_1_615038_616054

3. butanal:NAD+ oxidoreductase (CoA-acylating), EC 1.2.1.10
   NAD + CoA + Butanal ⇌ H+ + NADH + Butyryl-CoA  (cytosol)

4. butanoyl-CoA:acetyl-CoA C-butanoyltransferase, EC 2.3.1.9, 2.3.1.16
   Acetyl-CoA + Butyryl-CoA ⇌ CoA + 3-Oxohexanoyl-CoA  (cytosol)
   Genes: NZ_CP032707_1_1318063_1319265 or NZ_CP032707_1_649730_648540

5. (S)-Hydroxyhexanoyl-CoA:NAD+ oxidoreductase, EC 1.1.1.35
   NAD + (S)-Hydroxyhexanoyl-CoA ⇌ H+ + NADH + 3-Oxohexanoyl-CoA  (cytosol)
   Genes: NZ_CP032707_1_191874_189739 or NZ_CP032707_1_851666_853837

6. (S)-3-Hydroxybutanoyl-CoA:NAD+ oxidoreductase, EC 1.1.1.35
   NAD + (S)-3-Hydroxybutyryl-CoA ⇌ H+ + NADH + Acetoacetyl-CoA  (cytosol)
   Genes: NZ_CP032707_1_191874_189739 or NZ_CP032707_1_851666_853837

7. Acetyl-CoA:acetyl-CoA C-acetyltransferase, EC 2.3.1.9
   2 Acetyl-CoA ⇌ CoA + Acetoacetyl-CoA  (cytosol)
   Genes: NZ_CP032707_1_1318063_1319265 or NZ_CP032707_1_193219_192020 or NZ_CP032707_1_2505423_2504272 or NZ_CP032707_1_649706_648540 or NZ_CP032707_1_850440_851642

8. indole-3-ethanol:NADP+ oxidoreductase, EC 1.1.1.2
   NADP + Tryptophol ⇌ H+ + NADPH + Indoleacetaldehyde  (cytosol)
   Genes: NZ_CP032707_1_615038_616054

9. (S)-3-Hydroxybutanoyl-CoA hydro-lyase, EC 4.2.1.150
   (S)-3-Hydroxybutyryl-CoA ⇌ H2O + Crotonyl-CoA  (cytosol)

10. (3R)-3-Hydroxybutanoyl-CoA hydro-lyase, EC 4.2.1.150
   (R)-3-Hydroxybutanoyl-CoA ⇌ H2O + Crotonyl-CoA  (cytosol)

11. rxn03874, EC 4.2.1.150
   H2O + H+ + Crotonyl-CoA ⇌ 3-Hydroxybutanoyl-CoA  (cytosol)

12. Butyryl-CoA dehydrogenase (Etf complex), EC 1.3.1.109
   2 NADH + Crotonyl-CoA + 2 Oxidizedferredoxin → 2 NAD + Butyryl-CoA + 2 Reducedferredoxin  (cytosol)
   Genes: NZ_CP032707_1_199520_200623 or NZ_CP032707_1_2055313_2054186 or NZ_CP032707_1_2957477_2956359 or NZ_CP032707_1_605490_606539

13. pyruvate ferredoxin oxidoreductase, EC 1.2.7.1, 1.2.7.2
   H+ + CO2 + Acetyl-CoA + 2 Reducedferredoxin ⇌ Pyruvate + CoA + 2 Oxidizedferredoxin  (cytosol)

14. PDH2, EC 1.2.7.1, 1.2.7.2
   2 H+ + Pyruvate + CoA + FMN → CO2 + Acetyl-CoA + FMNH2  (cytosol)

15. 2-oxobutanoate:ferredoxin 2-oxidoreductase (CoA-propionylating), EC 1.2.7.1, 1.2.7.2
   CoA + 2-Oxobutyrate + 2 Oxidizedferredoxin → H+ + CO2 + Propionyl-CoA + 2 Reducedferredoxin  (cytosol)

16. (S)-3-Hydroxyhexadecanoyl-CoA:NAD+ oxidoreductase, EC 1.1.1.35
   NAD + (S)-3-Hydroxyhexadecanoyl-CoA ⇌ H+ + NADH + 3-Oxopalmitoyl-CoA  (cytosol)
   Genes: NZ_CP032707_1_191874_189739 or NZ_CP032707_1_851666_853837

17. (S)-3-Hydroxydodecanoyl-CoA:NAD+ oxidoreductase, EC 1.1.1.35
   NAD + (S)-3-Hydroxydodecanoyl-CoA ⇌ H+ + NADH + 3-Oxododecanoyl-CoA  (cytosol)
   Genes: NZ_CP032707_1_191874_189739 or NZ_CP032707_1_851666_853837

18. (S)-Hydroxydecanoyl-CoA:NAD+ oxidoreductase, EC 1.1.1.35
   NAD + (S)-Hydroxydecanoyl-CoA ⇌ H+ + NADH + 3-Oxodecanoyl-CoA  (cytosol)
   Genes: NZ_CP032707_1_191874_189739 or NZ_CP032707_1_851666_853837

19. (S)-Hydroxyoctanoyl-CoA:NAD+ oxidoreductase, EC 1.1.1.35
   NAD + (S)-Hydroxyoctanoyl-CoA ⇌ H+ + NADH + 3-Oxooctanoyl-CoA  (cytosol)
   Genes: NZ_CP032707_1_191874_189739 or NZ_CP032707_1_851666_853837

20. 3alpha,7alpha,24-trihydroxy-5beta-cholestanoyl-CoA:NAD+ oxidoreductase, EC 1.1.1.35
   NAD + 3alpha,7alpha,24-Trihydroxy-5beta-cholestanoyl-CoA ⇌ H+ + NADH + 3alpha,7alpha-Dihydroxy-5beta-24-oxocholestanoyl-CoA  (cytosol)
   Genes: NZ_CP032707_1_191874_189739 or NZ_CP032707_1_851666_853837

21. 3alpha,7alpha,12alpha,24-tetrahydroxy-5beta-cholestanoyl-CoA:NAD+ oxidoreductase, EC 1.1.1.35
   NAD + 3alpha,7alpha,12alpha,24-Tetrahydroxy-5beta-cholestanoyl-CoA ⇌ H+ + NADH + 3alpha,7alpha,12alpha-Trihydroxy-5beta-24-oxocholestanoyl-CoA  (cytosol)
   Genes: NZ_CP032707_1_191874_189739 or NZ_CP032707_1_851666_853837

22. 3alpha,7alpha,12alpha,24-tetrahydroxy-5beta-cholestanoyl-CoA:NAD+ oxidoreductase, EC 1.1.1.35
   NAD + (24R,25R)-3alpha,7alpha,12alpha,24-Tetrahydroxy-5beta-cholestan-26- oyl-CoA ⇌ H+ + NADH + 3alpha,7alpha,12alpha-Trihydroxy-5beta-24-oxocholestanoyl-CoA  (cytosol)
   Genes: NZ_CP032707_1_191874_189739 or NZ_CP032707_1_851666_853837

23. 6-Hydroxyhexanoate:NADP+ oxidoreductase, EC 1.1.1.2
   NADP + 6-Hydroxyhexanoate ⇌ H+ + NADPH + 6-Oxohexanoate  (cytosol)
   Genes: NZ_CP032707_1_615038_616054

24. (3S)-3-Hydroxyacyl-CoA:NAD+ oxidoreductase, EC 1.1.1.35
   NAD + (Hydroxymethylphenyl)succinyl-CoA ⇌ H+ + NADH + Benzoylsuccinyl-CoA  (cytosol)
   Genes: NZ_CP032707_1_191874_189739 or NZ_CP032707_1_851666_853837

25. (S)-3-hydroxyacyl-CoA:NAD+ oxidoreductase, EC 1.1.1.35
   H+ + NADH + 3-Oxoadipyl-CoA → NAD + (3S)-3-Hydroxyadipyl-CoA  (cytosol)
   Genes: NZ_CP032707_1_191874_189739 or NZ_CP032707_1_851666_853837

26. (3S)-3-Hydroxyacyl-CoA:NAD+ oxidoreductase, EC 1.1.1.35
   NAD + (S)-3-Hydroxyacyl-CoA ⇌ H+ + NADH + 3-Oxoacyl-CoA  (cytosol)
   Genes: NZ_CP032707_1_191874_189739 or NZ_CP032707_1_851666_853837

27. (S)-3-Hydroxytetradecanoyl-CoA:NAD+ oxidoreductase, EC 1.1.1.35
   H+ + NADH + 3-Oxotetradecanoyl-CoA → NAD + (S)-3-Hydroxytetradecanoyl-CoA  (cytosol)
   Genes: NZ_CP032707_1_191874_189739 or NZ_CP032707_1_851666_853837

28. rxn07680, EC 1.1.1.35
   NAD + 3-Hydroxy-OPC8-CoA ⇌ H+ + NADH + 3-Oxo-OPC8-CoA  (cytosol)
   Genes: NZ_CP032707_1_191874_189739 or NZ_CP032707_1_851666_853837

29. rxn07684, EC 1.1.1.35
   NAD + 3-Hydroxy-OPC6-CoA ⇌ H+ + NADH + 3-Oxo-OPC6-CoA  (cytosol)
   Genes: NZ_CP032707_1_191874_189739 or NZ_CP032707_1_851666_853837

30. rxn07688, EC 1.1.1.35
   NAD + 3-Hydroxy-OPC4-CoA ⇌ H+ + NADH + 3-Oxo-OPC4-CoA  (cytosol)
   Genes: NZ_CP032707_1_191874_189739 or NZ_CP032707_1_851666_853837

31. 3-hydroxy-5-methylhex-4-enoyl-CoA:NAD+ oxidoreductase, EC 1.1.1.35
   NAD + 3-Hydroxy-5-methylhex-4-enoyl-CoA ⇌ H+ + NADH + 5-Methyl-3-oxo-4-hexenoyl-CoA  (cytosol)
   Genes: NZ_CP032707_1_191874_189739 or NZ_CP032707_1_851666_853837

32. 3-hydroxyacyl-CoA dehydrogenase (3-oxooctadecanoyl-CoA), EC 1.1.1.35
   NAD + (S)-3-Hydroxyoctadecanoyl-CoA → H+ + NADH + 3-Oxostearoyl-CoA  (cytosol)
   Genes: NZ_CP032707_1_191874_189739 or NZ_CP032707_1_851666_853837

33. 3-Hydroxy-2-methylpropanoate:NAD+ oxidoreductase, EC 1.1.1.35
   NAD + (2R)-3-hydroxy-2-methylpropanoate ⇌ H+ + NADH + (2S)-2-methyl-3-oxopropanoate  (cytosol)
   Genes: NZ_CP032707_1_191874_189739 or NZ_CP032707_1_851666_853837 or NZ_CP032707_1_2807763_2806885

Genes: NZ_CP032707_1_1318063_1319265, NZ_CP032707_1_193219_192020, NZ_CP032707_1_2505423_2504272, NZ_CP032707_1_649706_648540, NZ_CP032707_1_850440_851642, NZ_CP032707_1_615038_616054, NZ_CP032707_1_649730_648540, NZ_CP032707_1_191874_189739, NZ_CP032707_1_851666_853837, NZ_CP032707_1_2807763_2806885, NZ_CP032707_1_199520_200623, NZ_CP032707_1_2055313_2054186, NZ_CP032707_1_2957477_2956359, NZ_CP032707_1_605490_606539